SRR22360844_bin.10 (ParkinsonLab/Chicken_microbiome): tRNA charging
Organism: an organism or community that the file does not name
10 reactions and 11 genes.
The model file names no subsystems; reactions are grouped by the subsystem or pathway that their identifiers have in BiGG, VMH, KEGG or MetaCyc, so a group may be only a fragment of its pathway.

1. L-Arginine:tRNA(Arg) ligase (AMP-forming) (rxn06432_c0), EC 6.1.1.19
   ATP + L-Arginine + tRNA(Arg) <=> PPi + H+ + AMP + L-Arginyl-tRNA  (cytosol)
   Genes: k141_146400_1897_206
   KEGG R03646; MetaNetX MNXR95950

2. L-Asparagine:tRNA(Asn) ligase (AMP-forming) (rxn06434_c0), EC 6.1.1.22
   ATP + L-Asparagine + tRNA(Asn) <=> PPi + H+ + AMP + Asn-tRNA(Asn)  (cytosol)
   Genes: k141_138235_3836_2472
   KEGG R03648; MetaNetX MNXR96064

3. L-Cysteine:tRNA(Cys) ligase (AMP-forming) (rxn06435_c0), EC 6.1.1.16
   ATP + L-Cysteine + tRNA(Cys) <=> PPi + H+ + AMP + L-Cysteinyl-tRNA(Cys)  (cytosol)
   Genes: k141_64513_5948_4596
   KEGG R03650; MetaNetX MNXR97018

4. L-Isoleucine:tRNA(Ile) ligase (AMP-forming) (rxn06440_c0), EC 6.1.1.5
   ATP + L-Isoleucine + tRNA(Ile) => PPi + H+ + AMP + L-Isoleucyl-tRNA(Ile)  (cytosol)
   Genes: k141_53843_2422_3945
   KEGG R03656; MetaNetX MNXR100820

5. L-Proline:tRNA(Pro) ligase (AMP-forming) (rxn06445_c0), EC 6.1.1.15
   ATP + L-Proline + tRNA(Pro) <=> PPi + 2 H+ + AMP + L-Prolyl-tRNA(Pro)  (cytosol)
   Genes: k141_12523_5304_6710
   KEGG R03661; MetaNetX MNXR103208

6. L-Serine:tRNA(Ser) ligase (AMP-forming) (rxn06446_c0), EC 6.1.1.11
   ATP + L-Serine + tRNA(Ser) <=> PPi + 2 H+ + AMP + L-Seryl-tRNA(Ser)  (cytosol)
   Genes: k141_101946_4823_3549
   KEGG R03662; MetaNetX MNXR104350

7. L-Tryptophan -tRNA(Trp) ligase (AMP-forming) (rxn06448_c0), EC 6.1.1.2
   ATP + L-Tryptophan + tRNA(Trp) => PPi + H+ + AMP + L-Tryptophanyl-tRNA(Trp)  (cytosol)
   Genes: k141_76612_2317_1331
   KEGG R03664; MetaNetX MNXR104948

8. L-Aspartate:tRNA(Asp) ligase (AMP-forming) (rxn06936_c0), EC 6.1.1.23, 6.1.1.12
   ATP + L-Aspartate + tRNA(Asp) <=> PPi + H+ + AMP + L-Aspartyl-tRNA(Asp)  (cytosol)
   Genes: k141_138235_2448_715 or k141_18087_1292_3013
   KEGG R05577; MetaNetX MNXR96101

9. L-Glutamate:tRNA(Glu) ligase (AMP-forming) (rxn06937_c0), EC 6.1.1.17
   ATP + L-Glutamate + tRNA-Glu => PPi + H+ + AMP + L-Glutamyl-tRNA-Glu  (cytosol)
   Genes: k141_148820_5404_3764
   KEGG R05578; MetaNetX MNXR100295

10. Lysyl-tRNA synthetase (rxn08857_c0), EC 6.1.1.6
   ATP + L-Lysine + tRNA(Lys) <=> PPi + H+ + AMP + L-Lysine-tRNA (Lys)  (cytosol)
   Genes: k141_32828_1893_463
   KEGG R03658; MetaNetX MNXR101264

Genes: k141_146400_1897_206, k141_138235_3836_2472, k141_64513_5948_4596, k141_53843_2422_3945, k141_12523_5304_6710, k141_101946_4823_3549, k141_76612_2317_1331, k141_138235_2448_715, k141_18087_1292_3013, k141_148820_5404_3764, k141_32828_1893_463